One subsystem of Gut microbiome atlas model msp_0273, a genome-scale metabolic model of [Clostridium] sp. CAG:510 (metagenomic species pangenome msp_0273): 12 reactions.
The model file names no subsystems; reactions are grouped by the subsystem or pathway that their identifiers have in BiGG, VMH, KEGG or MetaCyc, so a group may be only a fragment of its pathway.

1. GTP 7,8-8,9-dihydrolase, EC 3.5.4.16
   H2O + GTP -> Formamidopyrimidine nucleoside triphosphate  (cytosol)

2. Formamidopyrimidine nucleoside triphosphate 7,8-8,9-dihydrolase, EC 3.5.4.16
   H2O + Formamidopyrimidine nucleoside triphosphate <-> Formate + H+ + 2,5-Diaminopyrimidine nucleoside triphosphate  (cytosol)

3. GTP 7,8-8,9-dihydrolase, EC 3.5.4.16, 6.-.-.-
   2,5-Diaminopyrimidine nucleoside triphosphate <-> 2,5-Diamino-6-(5'-triphosphoryl-3',4'-trihydroxy-2'-oxopentyl)- amino-4-oxopyrimidine  (cytosol)

4. 2-Amino-4-hydroxy-6-(erythro-1,2,3-trihydroxypropyl), EC 3.5.4.16
   2,5-Diamino-6-(5'-triphosphoryl-3',4'-trihydroxy-2'-oxopentyl)- amino-4-oxopyrimidine -> H2O + 7,8-Dihydroneopterin 3'-triphosphate  (cytosol)

5. 2-Amino-4-hydroxy-6-(erythro-1,2,3-trihydroxypropyl), EC 4.2.3.12
   7,8-Dihydroneopterin 3'-triphosphate <-> H+ + Triphosphate + 6-Pyruvoyltetrahydropterin  (cytosol)

6. 2-Amino-4-hydroxy-6-(erythro-1,2,3-trihydroxypropyl), EC 3.1.3.1
   3 H2O + 7,8-Dihydroneopterin 3'-triphosphate -> 3 Phosphate + 3 H+ + Dihydroneopterin  (cytosol)

7. 2-Amino-4-hydroxy-6-(D-erythro-1,2,3-trihydroxypropyl)-7,8-, EC 4.1.2.25
   Dihydroneopterin <-> Glycolaldehyde + 6-hydroxymethyl dihydropterin  (cytosol)

8. 2-Amino-4-hydroxy-6-hydroxymethyl-7,8-dihydropteridine:4-, EC 2.5.1.15
   ABEE + 6-hydroxymethyl dihydropterin -> H2O + Dihydropteroate  (cytosol)

9. 7,8-dihydropteroate:L-glutamate ligase (ADP-forming), EC 6.3.2.12, 6.3.2.17
   ATP + L-Glutamate + Dihydropteroate -> ADP + Phosphate + H+ + Dihydrofolate  (cytosol)

10. ATP:2-amino-4-hydroxy-6-hydroxymethyl-7,8-dihydropteridine, EC 2.7.6.3
   ATP + 6-hydroxymethyl dihydropterin -> AMP + 2-Amino-4-hydroxy-6-hydroxymethyl-7-8-dihydropteridinediphosphate  (cytosol)

11. 2-Amino-4-hydroxy-6-hydroxymethyl-7,8-dihydropteridine-, EC 2.5.1.15
   ABEE + 2-Amino-4-hydroxy-6-hydroxymethyl-7-8-dihydropteridinediphosphate -> PPi + Dihydropteroate  (cytosol)

12. Tetrahydrofolate:L-glutamate gamma-ligase (ADP-forming), EC 6.3.2.17
   ATP + L-Glutamate + Tetrahydrofolate -> ADP + Phosphate + H+ + THF-L-glutamate  (cytosol)

Subsystem: Folate biosynthesis